Pantothenate and CoA biosynthesis in an organism or community that the file does not name
Subsystem of HOT1A3_annotate_genome_gapfill_model_SEED_model (wosnat/HOT1A3-model), a genome-scale metabolic model of an organism or community that the file does not name. It holds 12 reactions and 10 genes.
The model file names no subsystems; reactions are grouped by the subsystem or pathway that their identifiers have in BiGG, VMH, KEGG or MetaCyc, so a group may be only a fragment of its pathway.

1. 2,3-Dihydroxy-3-methylbutanoate hydro-lyase, EC 4.2.1.9
   2,3-Dihydroxy-isovalerate => H2O + 3-Methyl-2-oxobutanoate  (cytosol_0)
   Genes: ACZ81_RS19600

2. 5 10 Methylenetetrahydrofolate 3 methyl 2 oxobutanoate hydroxymethyltransferase, EC 2.1.2.11
   H2O + 3-Methyl-2-oxobutanoate + 5-10-Methylenetetrahydrofolate <=> Tetrahydrofolate + 2-Dehydropantoate  (cytosol_0)
   Genes: ACZ81_RS17825 or ACZ81_RS19200

3. Pantoate NADP plus 2 oxidoreductase, EC 1.1.1.169
   NADP + Pantoate <=> NADPH + H+ + 2-Dehydropantoate  (cytosol_0)
   Genes: ACZ81_RS05815 or ACZ81_RS06505

4. ATP:pantothenate 4'-phosphotransferase, EC 2.7.1.33
   ATP + PAN => ADP + H+ + 4-phosphopantothenate  (cytosol_0)
   Genes: ACZ81_RS16960

5. 4 Phosphopantothenate L cysteine ligase, EC 6.3.2.5
   CTP + L-Cysteine + 4-phosphopantothenate => PPi + CMP + 2 H+ + (R)-4'-Phosphopantothenoyl-L-cysteine  (cytosol_0)
   Genes: ACZ81_RS00235

6. N-[(R)-4'-Phosphopantothenoyl]-L-cysteine carboxy-lyase, EC 4.1.1.36
   H+ + (R)-4'-Phosphopantothenoyl-L-cysteine => CO2 + Phosphopantetheine  (cytosol_0)
   Genes: ACZ81_RS00235

7. ATP:pantetheine-4'-phosphate adenylyltransferase, EC 2.7.7.3
   ATP + Phosphopantetheine => PPi + Dephospho-CoA  (cytosol_0)
   Genes: ACZ81_RS00285

8. ATP:dephospho-CoA 3'-phosphotransferase, EC 2.7.1.24
   ATP + Dephospho-CoA => ADP + CoA + H+  (cytosol_0)
   Genes: ACZ81_RS14700

9. 4 Phosphopantothenate L cysteine ligase, EC 6.3.2.5, 6.3.2.51
   ATP + L-Cysteine + 4-phosphopantothenate => PPi + AMP + 2 H+ + (R)-4'-Phosphopantothenoyl-L-cysteine  (cytosol_0)
   Genes: ACZ81_RS00235

10. ATP:pantothenate 4'-phosphotransferase, EC 2.7.1.33
   ATP + N-Pantothenoylcysteine => ADP + H+ + (R)-4'-Phosphopantothenoyl-L-cysteine  (cytosol_0)
   Genes: ACZ81_RS16960

11. [Acyl-carrier-protein] 4'-pantetheine-phosphohydrolase, EC 3.1.4.14
   H2O + ACP => 2 H+ + Phosphopantetheine + apo-ACP  (cytosol_0)
   Genes: ACZ81_RS12250

12. CoA:apo-[acyl-carrier-protein] pantetheinephosphotransferase, EC 2.7.8.-, 2.7.8.7
   apo-ACP + CoA => Adenosine 3-5-bisphosphate + ACP  (cytosol_0)
   Genes: unknown gene